One subsystem of SRR9205964.asm1 (Gibbons-Lab/2021_microbiome_course_data), a genome-scale metabolic model of an organism or community that the file does not name: 17 reactions and 12 genes.
The model file names no subsystems; reactions are grouped by the subsystem or pathway that their identifiers have in BiGG, VMH, KEGG or MetaCyc, so a group may be only a fragment of its pathway.

reaction | equation | compartment | EC | gene rule | PMID
AAAN | Acetaldehyde + Acetyl-CoA + H+ + NADH <=> S-acetoin + CoA + NAD+ | cytosol | - | k141_0_1 | -
Alcohol dehydrogenase (butanol) NADP depnedent | Butanol + NADP+ => Butanal + H+ + NADPH | cytosol | 1.1.1.-, 1.1.1.1, 1.1.1.188, 1.1.1.2, 1.1.1.21 | k141_74_75 | -
Butanol synthase | Butanal + H+ + NADH <=> 1-Butanol + NAD+ | cytosol | 1.1.1.- | k141_60_117 or k141_60_238 or k141_6_7 or k141_74_75 | -
Butanol synthase (NADPH) | Butanal + H+ + NADPH => 1-Butanol + NADP+ | cytosol | 1.1.1.-, 1.1.1.1, 1.1.1.188, 1.1.1.2, 1.1.1.21 | k141_6_7 or k141_74_75 | -
3-HYDROXYBUTYRATE-DEHYDROGENASE-RXN | (R)-3-Hydroxybutanoate + NAD+ <=> Acetoacetate + H+ + NADH | cytosol | 1.1.1.30 | k141_3_165 or k141_60_238 | -
Butyrate kinase | ATP + Butyrate (n-C4:0) <=> ADP + Butanoyl phosphate | cytosol | 2.7.2.7 | k141_15_59 | -
Phosphate butyryltransferase | Butanoyl-CoA + Phosphate <=> Butanoyl phosphate + CoA | cytosol | 2.3.1.19 | k141_15_60 | -
HCO3 equilibration reaction | CO2 + H2O <=> H+ + Bicarbonate | cytosol | 4.2.1.1 | k141_56_62 (can also be spontaneous) | -
SSAH | 2 H+ + NADH + Succinic semialdehyde <=> 4-hydroxybutyrate + NAD+ | cytosol | - | - | -
A4HBCT | Acetyl-CoA + 4-hydroxybutyrate => 4-Hydroxybutanoyl-CoA + Acetate + H+ | cytosol | - | k141_52_4 | -
4-hydroxybutanoyl-CoA dehydratase | 4-Hydroxybutanoyl-CoA => H2O + Vinylacetyl-CoA | cytosol | - | - | -
T2ECR | Crotonoyl-CoA + H+ + NADPH => Butanoyl-CoA + NADP+ | cytosol | - | k141_60_154 | -
BNOCA | Butanoyl-CoA + H+ + NADPH => Butanal + CoA + NADP+ | cytosol | - | k141_6_7 or k141_74_75 | -
Butyryl-coA reductase (NADH) | Butanoyl-CoA + H+ + NADH => Butanal + CoA + NAD+ | cytosol | 1.2.1.10, 1.2.1.57, 1.2.1.87 | k141_6_7 or k141_74_75 | -
Acetoin dehydrogenase | R Acetoin + NAD+ => Diacetyl + H+ + NADH | cytosol | 1.1.1.303 | - | -
ACTD_1 | Diacetyl + NADH + H+ => R Acetoin + NAD+ | cytosol | - | k141_42_57 | -
SAOR | Diacetyl + NADH + H+ => S-acetoin + NAD+ | cytosol | - | k141_42_57 | -

Subsystem: Butanoate metabolism